Pathway: Monobactam biosynthesis - Helicobacter pylori UM032
KEGG pathway hpyr00261
Organism: Helicobacter pylori UM032 (Prokaryotes > Bacteria > Campylobacterota > Helicobacter)
Derived from the reference map by orthology, which does not show that the pathway is active here.
Class: Metabolism > Biosynthesis of other secondary metabolites

Reactions:
L-Aspartate => 4-Phospho-L-aspartate. ATP + L-Aspartate <=> ADP + 4-Phospho-L-aspartate (R00480, EC 2.7.2.4). Catalysed by aspartate kinase: K747_04880.
Pyruvate + L-Aspartate 4-semialdehyde => (2S,4S)-4-Hydroxy-2,3,4,5-tetrahydrodipicolinate. L-Aspartate 4-semialdehyde + Pyruvate <=> (2S,4S)-4-Hydroxy-2,3,4,5-tetrahydrodipicolinate + H2O (R10147, EC 4.3.3.7). Catalysed by 4-hydroxy-tetrahydrodipicolinate synthase: K747_10875.
(2S,4S)-4-Hydroxy-2,3,4,5-tetrahydrodipicolinate => 2,3,4,5-Tetrahydrodipicolinate. 2,3,4,5-Tetrahydrodipicolinate + NAD+ + H2O <=> (2S,4S)-4-Hydroxy-2,3,4,5-tetrahydrodipicolinate + NADH + H+ (R04198, EC 1.17.1.8). Catalysed by 4-hydroxy-tetrahydrodipicolinate reductase: K747_06605.
(2S,4S)-4-Hydroxy-2,3,4,5-tetrahydrodipicolinate => 2,3,4,5-Tetrahydrodipicolinate. 2,3,4,5-Tetrahydrodipicolinate + NADP+ + H2O <=> (2S,4S)-4-Hydroxy-2,3,4,5-tetrahydrodipicolinate + NADPH + H+ (R04199, EC 1.17.1.8). Catalysed by 4-hydroxy-tetrahydrodipicolinate reductase: K747_06605.

Other genes on the map:
K747_05070: aspartate-semialdehyde dehydrogenase [K00133; EC 1.2.1.11]
